ZS_bin_16_pep (JianfengLiu1/Biohydrogen_GEMs_iMeta): ATP-driven transport
Organism: an organism or community that the file does not name
10 reactions and 3 genes.
The model file names no subsystems; reactions are grouped by the subsystem or pathway that their identifiers have in BiGG, VMH, KEGG or MetaCyc, so a group may be only a fragment of its pathway.

1. L-arginine transport via ABC system (ARGabc), EC 3.6.3.21
   L-Arginine [extracellular space] + ATP [cytosol] + H2O [cytosol] => ADP [cytosol] + L-Arginine [cytosol] + H+ [cytosol] + Phosphate [cytosol]
   Genes: ZS_bin_16_GM000672 or ZS_bin_16_GM000901

2. L-asparagine transport via ABC system (ASNabc)
   L-Asparagine [extracellular space] + ATP [cytosol] + H2O [cytosol] => ADP [cytosol] + L-Asparagine [cytosol] + H+ [cytosol] + Phosphate [cytosol]
   Genes: ZS_bin_16_GM000672

3. Glycine transport via ABC system (GLYabc)
   ATP [cytosol] + Glycine [extracellular space] + H2O [cytosol] => ADP [cytosol] + Glycine [cytosol] + H+ [cytosol] + Phosphate [cytosol]
   Genes: ZS_bin_16_GM000672

4. L-lysine transport via ABC system (LYSabc), EC 3.6.3.21
   ATP [cytosol] + H2O [cytosol] + L-Lysine [extracellular space] => ADP [cytosol] + H+ [cytosol] + L-Lysine [cytosol] + Phosphate [cytosol]
   Genes: ZS_bin_16_GM000672

5. NAabc
   ATP [cytosol] + H2O [cytosol] + Sodium [extracellular space] => ADP [cytosol] + H+ [cytosol] + Sodium [cytosol] + Phosphate [cytosol]
   Genes: ZS_bin_16_GM000205

6. PHEabc
   ATP [cytosol] + H2O [cytosol] + L-Phenylalanine [extracellular space] => ADP [cytosol] + H+ [cytosol] + L-Phenylalanine [cytosol] + Phosphate [cytosol]
   Genes: ZS_bin_16_GM000672

7. L-serine transport via ABC system (SERabc)
   ATP [cytosol] + H2O [cytosol] + L-Serine [extracellular space] => ADP [cytosol] + H+ [cytosol] + Phosphate [cytosol] + L-Serine [cytosol]
   Genes: ZS_bin_16_GM000672

8. L-threonine transport via ABC system (THRabc)
   ATP [cytosol] + H2O [cytosol] + L-Threonine [extracellular space] => ADP [cytosol] + H+ [cytosol] + Phosphate [cytosol] + L-Threonine [cytosol]
   Genes: ZS_bin_16_GM000672

9. TRPabc
   ATP [cytosol] + H2O [cytosol] + L-Tryptophan [extracellular space] => ADP [cytosol] + H+ [cytosol] + Phosphate [cytosol] + L-Tryptophan [cytosol]
   Genes: ZS_bin_16_GM000672

10. TYRabc
   ATP [cytosol] + H2O [cytosol] + L-Tyrosine [extracellular space] => ADP [cytosol] + H+ [cytosol] + Phosphate [cytosol] + L-Tyrosine [cytosol]
   Genes: ZS_bin_16_GM000672